One subsystem of SRR9206143.asm1 (Gibbons-Lab/2021_microbiome_course_data), a genome-scale metabolic model of an organism or community that the file does not name: 4 reactions and 3 genes.
The model file names no subsystems; reactions are grouped by the subsystem or pathway that their identifiers have in BiGG, VMH, KEGG or MetaCyc, so a group may be only a fragment of its pathway.

1. Cadmium  Cd2  transport out via proton antiport  cytosolexternal
   Cadmium [cytosol] + H+ [periplasm] -> Cadmium [extracellular space] + H+ [cytosol]
   Genes: k141_15_23 and k141_15_24 and k141_25_20

2. Cadmium  Cd2  transport out via proton antiport  periplasmexternal
   Cadmium [periplasm] + H+ [periplasm] -> Cadmium [extracellular space] + H+ [cytosol]
   Genes: k141_15_23 and k141_15_24 and k141_25_20

3. Zinc  Zn2  transport out via proton antiport  cytosolexternal
   H+ [periplasm] + Zinc [cytosol] -> H+ [cytosol] + Zinc [extracellular space]
   Genes: k141_15_23 and k141_15_24 and k141_25_20

4. Zinc  Zn2  transport out via proton antiport  periplasmexternal
   H+ [periplasm] + Zinc [periplasm] -> H+ [cytosol] + Zinc [extracellular space]
   Genes: k141_15_23 and k141_15_24 and k141_25_20

Genes: k141_15_23, k141_15_24, k141_25_20

Subsystem: Heavy Metal Tolerance